Pathway: Biosynthesis of secondary metabolites - Polypterus senegalus (gray bichir) (part 1 of 2)
KEGG pathway psex01110
Organism: Polypterus senegalus (gray bichir) (Eukaryotes > Animals > Fishes > other Actinopterygii)
Projected from a reference pathway through KEGG orthologs, so not all of it need apply to this organism.
Class: Pathway map

## C5 isoprenoid biosynthesis, mevalonate pathway (module M00095, complete in this genome)
1. Acetyl-CoA <=> Acetoacetyl-CoA. 2 Acetyl-CoA <=> CoA + Acetoacetyl-CoA (R00238, EC 2.3.1.16, 2.3.1.9). Catalysed by acetyl-CoA C-acetyltransferase: acat2 (120516356), acat1 (120523303); acetyl-CoA acyltransferase 2: acaa2 (120527222); acetyl-CoA acyltransferase: 120516961, hadhb (120525653).
2. Acetoacetyl-CoA + Acetyl-CoA <=> (S)-3-Hydroxy-3-methylglutaryl-CoA. (S)-3-Hydroxy-3-methylglutaryl-CoA + CoA <=> Acetyl-CoA + H2O + Acetoacetyl-CoA (R01978, EC 2.3.3.10). Catalysed by hydroxymethylglutaryl-CoA synthase: hmgcs1 (120532537).
3. (S)-3-Hydroxy-3-methylglutaryl-CoA <=> (R)-Mevalonate. (R)-Mevalonate + CoA + 2 NADP+ <=> (S)-3-Hydroxy-3-methylglutaryl-CoA + 2 NADPH + 2 H+ (R02082, EC 1.1.1.34). Catalysed by hydroxymethylglutaryl-CoA reductase (NADPH): hmgcra (120532437).
4. (R)-Mevalonate <=> (R)-5-Phosphomevalonate. ATP + (R)-Mevalonate <=> ADP + (R)-5-Phosphomevalonate (R02245, EC 2.7.1.36). Catalysed by mevalonate kinase: mvk (120540758).
5. (R)-5-Phosphomevalonate <=> (R)-5-Diphosphomevalonate. ATP + (R)-5-Phosphomevalonate <=> ADP + (R)-5-Diphosphomevalonate (R03245, EC 2.7.4.2). Catalysed by phosphomevalonate kinase: pmvk (120538358).
6. (R)-5-Diphosphomevalonate <=> Isopentenyl diphosphate. ATP + (R)-5-Diphosphomevalonate <=> ADP + Orthophosphate + Isopentenyl diphosphate + CO2 (R01121, EC 4.1.1.33). Catalysed by diphosphomevalonate decarboxylase: mvda (120535513).
7. Isopentenyl diphosphate <=> Dimethylallyl diphosphate (R01123, EC 5.3.3.2). Catalysed by isopentenyl-diphosphate Delta-isomerase: idi1 (120529622).

## C10-C20 isoprenoid biosynthesis, non-plant eukaryotes (module M00367, complete in this genome)
1. Dimethylallyl diphosphate + Isopentenyl diphosphate <=> Geranyl diphosphate. Dimethylallyl diphosphate + Isopentenyl diphosphate <=> Diphosphate + Geranyl diphosphate (R01658, EC 2.5.1.1). Catalysed by farnesyl diphosphate synthase: fdps (120537937); geranylgeranyl diphosphate synthase, type III: ggps1 (120516463).
2. Geranyl diphosphate + Isopentenyl diphosphate <=> trans,trans-Farnesyl diphosphate. Geranyl diphosphate + Isopentenyl diphosphate <=> Diphosphate + trans,trans-Farnesyl diphosphate (R02003, EC 2.5.1.10). Catalysed by farnesyl diphosphate synthase: fdps; geranylgeranyl diphosphate synthase, type III: ggps1.
3. trans,trans-Farnesyl diphosphate + Isopentenyl diphosphate <=> Geranylgeranyl diphosphate. trans,trans-Farnesyl diphosphate + Isopentenyl diphosphate <=> Diphosphate + Geranylgeranyl diphosphate (R02061, EC 2.5.1.29). Catalysed by geranylgeranyl diphosphate synthase, type III: ggps1.

## Ergocalciferol biosynthesis, FPP => ergosterol/ergocalciferol (module M00102, partly present)
1. trans,trans-Farnesyl diphosphate <=> Presqualene diphosphate. 2 trans,trans-Farnesyl diphosphate <=> Diphosphate + Presqualene diphosphate (R00702, EC 2.5.1.21). Catalysed by farnesyl-diphosphate farnesyltransferase: fdft1 (120525838).
2. Presqualene diphosphate <=> Squalene. Presqualene diphosphate + NADPH + H+ <=> Diphosphate + Squalene + NADP+ (R02872, EC 2.5.1.21). Catalysed by farnesyl-diphosphate farnesyltransferase: fdft1.
3. Squalene <=> (S)-2,3-Epoxysqualene. Squalene + Oxygen + [Reduced NADPH---hemoprotein reductase] <=> (S)-2,3-Epoxysqualene + [Oxidized NADPH---hemoprotein reductase] + H2O (R02874, EC 1.14.14.17). Catalysed by squalene monooxygenase: sqlea (120516928).
4. (S)-2,3-Epoxysqualene <=> Lanosterol (R03199, EC 5.4.99.7). Catalysed by lanosterol synthase: lss (120531243).
5. Lanosterol <=> 4,4-Dimethyl-5alpha-cholesta-8,14,24-trien-3beta-ol. Lanosterol + 3 [Reduced NADPH---hemoprotein reductase] + 3 Oxygen <=> 4,4-Dimethyl-5alpha-cholesta-8,14,24-trien-3beta-ol + Formate + 3 [Oxidized NADPH---hemoprotein reductase] + 4 H2O (R05640, EC 1.14.14.154). Catalysed by sterol 14alpha-demethylase: cyp51a1 (120515852).
6. 4,4-Dimethyl-5alpha-cholesta-8,14,24-trien-3beta-ol <=> 14-Demethyllanosterol. 14-Demethyllanosterol + NADP+ <=> 4,4-Dimethyl-5alpha-cholesta-8,14,24-trien-3beta-ol + NADPH + H+ (R05639, EC 1.3.1.70). Catalysed by Delta14-sterol reductase: tm7sf2 (120539345); Delta14-sterol reductase (lamin-B receptor): lbr (120526124).
7. 14-Demethyllanosterol <=> 4alpha-Methylzymosterol-4-carboxylate. 14-Demethyllanosterol + 6 Ferrocytochrome b5 + 3 Oxygen + 6 H+ <=> 4alpha-Methylzymosterol-4-carboxylate + 6 Ferricytochrome b5 + 4 H2O (R07509, EC 1.14.18.9). Catalysed by methylsterol monooxygenase: msmo1 (120533021).
8. 4alpha-Methylzymosterol-4-carboxylate <=> 3-Keto-4-methylzymosterol. 4alpha-Methylzymosterol-4-carboxylate + NADP+ <=> 3-Keto-4-methylzymosterol + NADPH + H+ + CO2 (R07494, EC 1.1.1.170). Catalysed by sterol-4alpha-carboxylate 3-dehydrogenase (decarboxylating): nsdhl (120537140).
9. 3-Keto-4-methylzymosterol <=> 4alpha-Methylzymosterol. 3-Keto-4-methylzymosterol + NADPH + H+ <=> 4alpha-Methylzymosterol + NADP+ (R07495, EC 1.1.1.270). Catalysed by 17beta-estradiol 17-dehydrogenase / 3beta-hydroxysteroid 3-dehydrogenase: hsd17b7 (120514537).
10. 4alpha-Methylzymosterol <=> 4alpha-Carboxy-5alpha-cholesta-8,24-dien-3beta-ol. 4alpha-Methylzymosterol + 6 Ferrocytochrome b5 + 3 Oxygen + 6 H+ <=> 4alpha-Carboxy-5alpha-cholesta-8,24-dien-3beta-ol + 6 Ferricytochrome b5 + 4 H2O (R12403, EC 1.14.18.9). Catalysed by methylsterol monooxygenase: msmo1.
11. 4alpha-Carboxy-5alpha-cholesta-8,24-dien-3beta-ol <=> Zymosterone. 4alpha-Carboxy-5alpha-cholesta-8,24-dien-3beta-ol + NADP+ <=> Zymosterone + NADPH + H+ + CO2 (R12404, EC 1.1.1.170). Catalysed by sterol-4alpha-carboxylate 3-dehydrogenase (decarboxylating): nsdhl.
12. Zymosterone <=> Zymosterol. Zymosterone + NADPH + H+ <=> Zymosterol + NADP+ (R12405, EC 1.1.1.270). Catalysed by 17beta-estradiol 17-dehydrogenase / 3beta-hydroxysteroid 3-dehydrogenase: hsd17b7.
13. Zymosterol <=> Fecosterol. Reaction R04427. No gene is listed for this step.
14. Fecosterol => Episterol. Reaction R07497. No gene is listed for this step.
15. Episterol <=> 5-Dehydroepisterol. Episterol + 2 Ferrocytochrome b5 + Oxygen + 2 H+ <=> 5-Dehydroepisterol + 2 Ferricytochrome b5 + 2 H2O (R07491, EC 1.14.19.20). Catalysed by Delta7-sterol 5-desaturase: sc5d (120535887).
16. 5-Dehydroepisterol <=> Ergosta-5,7,22,24(28)-tetraen-3beta-ol. Reaction R07506. No gene is listed for this step.
17. Ergosta-5,7,22,24(28)-tetraen-3beta-ol <=> Ergosterol. Reaction R05641. No gene is listed for this step.
18. Ergosterol => Vitamin D2. Ergosterol + hn <=> Vitamin D2 (R03677). Non-enzymatic.

## Photorespiration (module M00532, partly present)
1. D-Ribulose 1,5-bisphosphate <=> 2-Phosphoglycolate + 3-Phospho-D-glycerate. Reaction R03140. No gene is listed for this step.
2. 2-Phosphoglycolate <=> Glycolate. 2-Phosphoglycolate + H2O <=> Glycolate + Orthophosphate (R01334, EC 3.1.3.18). Catalysed by phosphoglycolate phosphatase: pgp (120543398).
3. Glycolate + Oxygen <=> Glyoxylate + Hydrogen peroxide (R00475, EC 1.1.3.15). Catalysed by (S)-2-hydroxy-acid oxidase: hao1 (120516807), hao2 (120522929).
4. Hydrogen peroxide <=> Oxygen. 2 Hydrogen peroxide <=> Oxygen + 2 H2O (R00009, EC 1.11.1.6). Catalysed by catalase: cat (120523232).
5. From the product of step 3: Glyoxylate + L-Glutamate <=> 2-Oxoglutarate + Glycine. Glycine + 2-Oxoglutarate <=> Glyoxylate + L-Glutamate (R00372, EC 2.6.1.44). Catalysed by alanine-glyoxylate transaminase / (R)-3-amino-2-methylpropionate-pyruvate transaminase: agxt2 (120527283); alanine-glyoxylate transaminase / serine-glyoxylate transaminase / serine-pyruvate transaminase: 120534846.
Alternative to step 5: Glyoxylate => Glycine. L-Alanine + Glyoxylate <=> Pyruvate + Glycine (R00369, EC 2.6.1.44). Catalysed by alanine-glyoxylate transaminase / (R)-3-amino-2-methylpropionate-pyruvate transaminase: agxt2; alanine-glyoxylate transaminase / serine-glyoxylate transaminase / serine-pyruvate transaminase: 120534846.
6. Glycine <=> L-Serine. 5,10-Methylenetetrahydrofolate + Glycine + H2O <=> Tetrahydrofolate + L-Serine (R00945, EC 2.1.2.1). Catalysed by glycine hydroxymethyltransferase: shmt2 (120524806), shmt1 (120542765).
7. L-Serine + Glyoxylate <=> Hydroxypyruvate + Glycine (R00588, EC 2.6.1.45). Catalysed by alanine-glyoxylate transaminase / serine-glyoxylate transaminase / serine-pyruvate transaminase: 120534846.
8. Hydroxypyruvate <=> D-Glycerate. D-Glycerate + NAD+ <=> Hydroxypyruvate + NADH + H+ (R01388, EC 1.1.1.81). Catalysed by glyoxylate/hydroxypyruvate reductase: 120532368, 120532369. Alternatively: D-Glycerate + NADP+ <=> Hydroxypyruvate + NADPH + H+ (R01392, EC 1.1.1.79, 1.1.1.81). Catalysed by glyoxylate/hydroxypyruvate reductase: 120532368, 120532369.
9. D-Glycerate <=> 3-Phospho-D-glycerate. Reaction R01514. No gene is listed for this step.
10. From the product of step 7: Glycine <=> Ammonia. Glycine + Tetrahydrofolate + NAD+ <=> 5,10-Methylenetetrahydrofolate + Ammonia + CO2 + NADH + H+ (R01221, EC 1.4.1.27). Catalysed by glycine cleavage system P protein (glycine dehydrogenase): gldc (120533006); dihydrolipoyl dehydrogenase: dldh (120533962); glycine cleavage system T protein (aminomethyltransferase): amt (120540432); glycine cleavage system H protein: gcshb (120535461).

## Heme biosynthesis, plants and bacteria, glutamate => heme (module M00121, partly present)
1. L-Glutamate <=> L-Glutamyl-tRNA(Glu). tRNA(Glu) + L-Glutamate + ATP <=> L-Glutamyl-tRNA(Glu) + Diphosphate + AMP (R05578, EC 6.1.1.17). Catalysed by glutamyl-tRNA synthetase: ears2 (120542583); bifunctional glutamyl/prolyl-tRNA synthetase: eprs1 (120525751).
2. L-Glutamyl-tRNA(Glu) <=> (S)-4-Amino-5-oxopentanoate. Reaction R04109. No gene is listed for this step.
3. (S)-4-Amino-5-oxopentanoate <=> 5-Aminolevulinate. Reaction R02272. No gene is listed for this step.
4. 5-Aminolevulinate <=> Porphobilinogen. 2 5-Aminolevulinate <=> Porphobilinogen + 2 H2O (R00036, EC 4.2.1.24). Catalysed by porphobilinogen synthase: alad (120541994).
5. Porphobilinogen <=> Hydroxymethylbilane. Reaction R00084. No gene is listed for this step.
6. Hydroxymethylbilane <=> Uroporphyrinogen III. Hydroxymethylbilane <=> Uroporphyrinogen III + H2O (R03165, EC 4.2.1.75). Catalysed by uroporphyrinogen-III synthase: uros (120539656).
7. Uroporphyrinogen III <=> Coproporphyrinogen III. Uroporphyrinogen III <=> Coproporphyrinogen III + 4 CO2 (R03197, EC 4.1.1.37). Catalysed by uroporphyrinogen decarboxylase: urod (120543509).
8. Coproporphyrinogen III <=> Protoporphyrinogen IX. Coproporphyrinogen III + Oxygen <=> Protoporphyrinogen IX + 2 CO2 + 2 H2O (R03220, EC 1.3.3.3). Catalysed by coproporphyrinogen III oxidase: cpox (120523667).
9. Protoporphyrinogen IX <=> Protoporphyrin. Protoporphyrinogen IX + 3 Oxygen <=> Protoporphyrin + 3 Hydrogen peroxide (R03222, EC 1.3.3.4). Catalysed by protoporphyrinogen/coproporphyrinogen III oxidase: ppox (120540160).
10. Protoporphyrin <=> Heme. Protoporphyrin + Fe2+ <=> Heme + 2 H+ (R00310, EC 4.98.1.1). Catalysed by protoporphyrin/coproporphyrin ferrochelatase: fech (120527250).

## Ornithine-ammonia cycle (module M00978, partly present)
1. Ammonia <=> L-Glutamine. ATP + L-Glutamate + Ammonia <=> ADP + Orthophosphate + L-Glutamine (R00253, EC 6.3.1.2). Catalysed by glutamine synthetase: 120519942, 120522312, 120542967, 120542978, 120543070.
2. L-Glutamine <=> Carbamoyl phosphate. 2 ATP + L-Glutamine + HCO3- + H2O <=> 2 ADP + Orthophosphate + L-Glutamate + Carbamoyl phosphate (R00575, EC 6.3.5.5). Catalysed by carbamoyl-phosphate synthase / aspartate carbamoyltransferase / dihydroorotase: cad (120526095).
3. Carbamoyl phosphate <=> L-Citrulline. Carbamoyl phosphate + L-Ornithine <=> Orthophosphate + L-Citrulline (R01398, EC 2.1.3.3). Catalysed by ornithine carbamoyltransferase: otc (120523621).
4. L-Citrulline <=> N-(L-Arginino)succinate. ATP + L-Citrulline + L-Aspartate <=> AMP + Diphosphate + N-(L-Arginino)succinate (R01954, EC 6.3.4.5). Catalysed by argininosuccinate synthase: ass1 (120535996).
5. N-(L-Arginino)succinate <=> L-Arginine. N-(L-Arginino)succinate <=> Fumarate + L-Arginine (R01086, EC 4.3.2.1). Catalysed by argininosuccinate lyase: asl (120531572).
6. L-Arginine <=> CO2 + Ammonia. Reaction R13308. No gene is listed for this step.

## Glyoxylate cycle (module M00012, partly present)
1. Acetyl-CoA + Oxaloacetate <=> Citrate. Citrate + CoA <=> Acetyl-CoA + H2O + Oxaloacetate (R00351, EC 2.3.3.1). Catalysed by citrate synthase: cs (120524871).
2. Citrate <=> cis-Aconitate. Citrate <=> cis-Aconitate + H2O (R01325, EC 4.2.1.3). Catalysed by aconitate hydratase: aco1 (120532236), aco2 (120536913).
3. cis-Aconitate <=> Isocitrate. Isocitrate <=> cis-Aconitate + H2O (R01900, EC 4.2.1.3). Catalysed by aconitate hydratase: aco1, aco2.
4. Isocitrate <=> Glyoxylate. Reaction R00479. No gene is listed for this step.
5. Acetyl-CoA + Glyoxylate => (S)-Malate. Reaction R00472 or R00473 then R10612. No gene is listed for this step.
6. (S)-Malate <=> Oxaloacetate. (S)-Malate + NAD+ <=> Oxaloacetate + NADH + H+ (R00342, EC 1.1.1.37). Catalysed by malate dehydrogenase: mdh1ab (120516728); malate dehydrogenase: mdh2 (120531464).

## Further reactions
Obtusifoliol <=> 4alpha-Methyl-5alpha-ergosta-8,14,24(28)-trien-3beta-ol. Obtusifoliol + 3 [Reduced NADPH---hemoprotein reductase] + 3 Oxygen <=> 4alpha-Methyl-5alpha-ergosta-8,14,24(28)-trien-3beta-ol + Formate + 3 [Oxidized NADPH---hemoprotein reductase] + 4 H2O (R05731, EC 1.14.14.154). Catalysed by sterol 14alpha-demethylase: cyp51a1.
4alpha-Methyl-5alpha-ergosta-8,14,24(28)-trien-3beta-ol <=> 4alpha-Methylfecosterol. 4alpha-Methyl-5alpha-ergosta-8,14,24(28)-trien-3beta-ol + NADPH + H+ <=> 4alpha-Methylfecosterol + NADP+ (R07483, EC 1.3.1.70). Catalysed by Delta14-sterol reductase: tm7sf2.
4alpha-Methylfecosterol <=> 24-Methylenelophenol (R07484, EC 5.3.3.5). Catalysed by cholestenol Delta-isomerase: 120542851.
Delta7-Avenasterol <=> 5-Dehydroavenasterol. Delta7-Avenasterol + 2 Ferrocytochrome b5 + Oxygen + 2 H+ <=> 5-Dehydroavenasterol + 2 Ferricytochrome b5 + 2 H2O (R07486, EC 1.14.19.20). Catalysed by Delta7-sterol 5-desaturase: sc5d.
5-Dehydroavenasterol <=> Isofucosterol (R07487, EC 1.3.1.21). Catalysed by 7-dehydrocholesterol reductase: dhcr7 (120525916).
Isofucosterol <=> beta-Sitosterol. Isofucosterol + NADPH + H+ <=> beta-Sitosterol + NADP+ (R07488, EC 1.3.1.-). Catalysed by Delta24-sterol reductase: dhcr24 (120514602).
5-Dehydroepisterol <=> 24-Methylenecholesterol (R07492, EC 1.3.1.21). Catalysed by 7-dehydrocholesterol reductase: dhcr7.
24-Methylenecholesterol <=> Campesterol. 24-Methylenecholesterol + NADPH + H+ <=> Campesterol + NADP+ (R07493, EC 1.3.1.-). Catalysed by Delta24-sterol reductase: dhcr24.
OPC8-CoA <=> trans-2-Enoyl-OPC8-CoA. OPC8-CoA + FAD <=> trans-2-Enoyl-OPC8-CoA + FADH2 (R07888, EC 1.3.3.6). Catalysed by acyl-CoA oxidase: acox1 (120519391), acox3 (120527791).
OPC6-CoA <=> trans-2-Enoyl-OPC6-CoA. OPC6-CoA + FAD <=> trans-2-Enoyl-OPC6-CoA + FADH2 (R07892, EC 1.3.3.6). Catalysed by acyl-CoA oxidase: acox1, acox3.
OPC4-CoA <=> trans-2-Enoyl-OPC4-CoA. OPC4-CoA + FAD <=> trans-2-Enoyl-OPC4-CoA + FADH2 (R07896, EC 1.3.3.6). Catalysed by acyl-CoA oxidase: acox1, acox3.
3-Methyl-2-oxobutanoic acid <=> L-Valine. L-Valine + 2-Oxoglutarate <=> 3-Methyl-2-oxobutanoic acid + L-Glutamate (R01214, EC 2.6.1.42). Catalysed by branched-chain amino acid aminotransferase: bcat1 (120534197), bcat2 (120541911).
(S)-3-Methyl-2-oxopentanoic acid <=> L-Isoleucine. L-Isoleucine + 2-Oxoglutarate <=> (S)-3-Methyl-2-oxopentanoic acid + L-Glutamate (R02199, EC 2.6.1.42). Catalysed by branched-chain amino acid aminotransferase: bcat1, bcat2.
Riboflavin <=> FMN. ATP + Riboflavin <=> ADP + FMN (R00549, EC 2.7.1.26). Catalysed by riboflavin kinase: rfk (120527359).
FMN <=> FAD. ATP + FMN <=> Diphosphate + FAD (R00161, EC 2.7.7.2). Catalysed by FAD synthetase: flad1 (120528078).
4-Hydroxybenzoate + all-trans-Polyprenyl diphosphate <=> 4-Hydroxy-3-polyprenylbenzoate. all-trans-Polyprenyl diphosphate + 4-Hydroxybenzoate <=> 4-Hydroxy-3-polyprenylbenzoate + Diphosphate (R05000, EC 2.5.1.39). Catalysed by 4-hydroxybenzoate polyprenyltransferase: coq2 (120532640).
2-Methoxy-6-all-trans-polyprenyl-1,4-benzoquinol <=> 5-Methoxy-2-methyl-3-(all-trans-polyprenyl)benzene-1,4-diol. S-Adenosyl-L-methionine + 2-Methoxy-6-all-trans-polyprenyl-1,4-benzoquinol <=> S-Adenosyl-L-homocysteine + 5-Methoxy-2-methyl-3-(all-trans-polyprenyl)benzene-1,4-diol (R09737, EC 2.1.1.201). Catalysed by 2-methoxy-6-polyprenyl-1,4-benzoquinol methylase: coq5 (120540735).
5-Methoxy-2-methyl-3-(all-trans-polyprenyl)benzene-1,4-diol <=> 3-Demethylubiquinol. 5-Methoxy-2-methyl-3-(all-trans-polyprenyl)benzene-1,4-diol + Reduced acceptor + Oxygen <=> 3-Demethylubiquinol + Acceptor + H2O (R12067, EC 1.14.99.60). Catalysed by 3-demethoxyubiquinol 3-hydroxylase: coq7 (120542801).
D-Fructose 6-phosphate <=> D-Mannose 6-phosphate. D-Mannose 6-phosphate <=> D-Fructose 6-phosphate (R00772, EC 5.3.1.8). Catalysed by mannose-6-phosphate isomerase: mpi (120541446).
D-Mannose 6-phosphate <=> D-Mannose 1-phosphate (R01818, EC 5.4.2.8). Catalysed by phosphomannomutase: pmm1 (120536909), pmm2 (120542006).
D-Mannose 1-phosphate <=> GDP-mannose. GTP + D-Mannose 1-phosphate <=> Diphosphate + GDP-mannose (R00885, EC 2.7.7.13). Catalysed by mannose-1-phosphate guanylyltransferase: gmppaa (120531722), gmppb (120540244).
Glycine <=> 5-Aminolevulinate. Succinyl-CoA + Glycine <=> 5-Aminolevulinate + CoA + CO2 (R00830, EC 2.3.1.37). Catalysed by 5-aminolevulinate synthase: alas1 (120540247), 120542955.
L-Methionine <=> S-Adenosyl-L-methionine. Orthophosphate + Diphosphate + S-Adenosyl-L-methionine <=> ATP + L-Methionine + H2O (R00177, EC 2.5.1.6). Catalysed by S-adenosylmethionine synthetase: 120521513, mat2al (120532623), mat2ab (120538950), 120542872.
L-Tryptophan <=> Tryptamine. L-Tryptophan <=> Tryptamine + CO2 (R00685, EC 4.1.1.105, 4.1.1.28). Catalysed by aromatic-L-amino-acid/L-tryptophan decarboxylase: ddc (120515635).
Amylose <=> Starch (R02110, EC 2.4.1.18). Catalysed by 1,4-alpha-glucan branching enzyme: 120523552.
L-Aspartate <=> beta-Alanine. L-Aspartate <=> beta-Alanine + CO2 (R00489, EC 4.1.1.11, 4.1.1.15). Catalysed by glutamate decarboxylase: gad3 (120529396), gad2 (120529778), gad1b (120531831); sulfinoalanine decarboxylase / aspartate 1-decarboxylase: 120515838, csad (120524905).
dTDP-glucose <=> dTDP-4-oxo-6-deoxy-D-glucose. dTDP-glucose <=> dTDP-4-oxo-6-deoxy-D-glucose + H2O (R06513, EC 4.2.1.46). Catalysed by dTDP-glucose 4,6-dehydratase: 120523791.
Phenylpyruvate <=> L-Phenylalanine. L-Phenylalanine + 2-Oxoglutarate <=> Phenylpyruvate + L-Glutamate (R00694, EC 2.6.1.1, 2.6.1.5). Catalysed by tyrosine aminotransferase: tat (120535545); aspartate aminotransferase, cytoplasmic: 120539755, got1 (120542360); aspartate aminotransferase, mitochondrial: got2a (120535309).
24-Methylenecholesterol <=> 24-epi-Campesterol. 24-Methylenecholesterol + NADPH + H+ <=> 24-epi-Campesterol + NADP+ (R11096, EC 1.3.1.-). Catalysed by Delta24-sterol reductase: dhcr24.
trans,trans-Farnesyl diphosphate <=> ditrans,polycis-Polyprenyl diphosphate. trans,trans-Farnesyl diphosphate + n Isopentenyl diphosphate <=> ditrans,polycis-Polyprenyl diphosphate + n Diphosphate (R05556, EC 2.5.1.87). Catalysed by ditrans,polycis-polyprenyl diphosphate synthase: dhdds (120517441); dehydrodolichyl diphosphate syntase complex subunit NUS1: nus1 (120525392).
trans,trans-Farnesyl diphosphate <=> all-trans-Decaprenyl diphosphate. trans,trans-Farnesyl diphosphate + 7 Isopentenyl diphosphate <=> all-trans-Decaprenyl diphosphate + 7 Diphosphate (R09249, EC 2.5.1.91). Catalysed by decaprenyl-diphosphate synthase subunit 1: pdss1 (120529775); decaprenyl-diphosphate synthase subunit 2: pdss2 (120525519).
trans,trans-Farnesyl diphosphate <=> S-Farnesyl protein. trans,trans-Farnesyl diphosphate + Protein-cysteine <=> S-Farnesyl protein + Diphosphate (R09844, EC 2.5.1.58). Catalysed by protein farnesyltransferase subunit beta: fntb (120518370); protein farnesyltransferase/geranylgeranyltransferase type-1 subunit alpha: fnta (120532277).
S-Farnesyl protein <=> Protein C-terminal S-farnesyl-L-cysteine. S-Farnesyl protein + H2O <=> Protein C-terminal S-farnesyl-L-cysteine + Peptide (R09845, EC 3.4.24.84). Catalysed by STE24 endopeptidase: zmpste24 (120517309); intramembrane prenyl-peptidase: rce1a (120539279).
Protein C-terminal S-farnesyl-L-cysteine <=> Protein C-terminal S-farnesyl-L-cysteine methyl ester. S-Adenosyl-L-methionine + Protein C-terminal S-farnesyl-L-cysteine <=> S-Adenosyl-L-homocysteine + Protein C-terminal S-farnesyl-L-cysteine methyl ester (R04496, EC 2.1.1.100). Catalysed by protein-S-isoprenylcysteine O-methyltransferase: icmt (120531096).
Farnesylcysteine <=> 2-trans,6-trans-Farnesal. Farnesylcysteine + Oxygen + H2O <=> 2-trans,6-trans-Farnesal + L-Cysteine + Hydrogen peroxide (R09562, EC 1.8.3.5, 1.8.3.6). Catalysed by prenylcysteine oxidase / farnesylcysteine lyase: pcyox1 (120538850).
Lanosterol <=> 4,4-Dimethyl-5alpha-cholesta-8,14,24-trien-3beta-ol. Lanosterol + 6 Reduced ferredoxin + 6 H+ + 3 Oxygen <=> 4,4-Dimethyl-5alpha-cholesta-8,14,24-trien-3beta-ol + Formate + 6 Oxidized ferredoxin + 4 H2O (R12323, EC 1.14.15.36). Catalysed by sterol 14alpha-demethylase: cyp51a1.
Zymosterol <=> 5alpha-Cholest-8-en-3beta-ol. Zymosterol + NADPH + H+ <=> 5alpha-Cholest-8-en-3beta-ol + NADP+ (R07498, EC 1.3.1.72). Catalysed by Delta24-sterol reductase: dhcr24.
Acetyl-CoA + Oxaloacetate <=> Citrate. ATP + Citrate + CoA <=> ADP + Orthophosphate + Acetyl-CoA + Oxaloacetate (R00352, EC 2.3.3.8). Catalysed by ATP citrate (pro-S)-lyase: 120517099.
Acetyl-CoA <=> Malonyl-CoA. ATP + Acetyl-CoA + HCO3- <=> ADP + Orthophosphate + Malonyl-CoA (R00742, EC 6.4.1.2). Catalysed by acetyl-CoA carboxylase / biotin carboxylase 2: acacb (120540759); acetyl-CoA carboxylase / biotin carboxylase 1: acaca (120531370).
Acetaldehyde <=> Acetate. Acetaldehyde + NAD+ + H2O <=> Acetate + NADH + H+ (R00710, EC 1.2.1.3). Catalysed by aldehyde dehydrogenase (NAD+): 120531570, 120531571, 120540983, aldh16a1 (120541881); aldehyde dehydrogenase family 9 member A1: aldh9a1a.1 (120515228); aldehyde dehydrogenase family 7 member A1: aldh7a1 (120532717).
Acetate <=> Acetyl-CoA. ATP + Acetate + CoA <=> AMP + Diphosphate + Acetyl-CoA (R00235, EC 6.2.1.1). Catalysed by acetyl-CoA synthetase: acss2 (120515217), 120516326, 120518392, acss2l (120530353).
Propanoyl-CoA + Acetyl-CoA <=> 2-Methylacetoacetyl-CoA. Propanoyl-CoA + Acetyl-CoA <=> CoA + 2-Methylacetoacetyl-CoA (R00927, EC 2.3.1.16). Catalysed by acetyl-CoA acyltransferase 2: acaa2; acetyl-CoA acyltransferase: 120516961, hadhb.
cis-beta-D-Glucosyl-2-hydroxycinnamate <=> cis-2-Hydroxycinnamate. cis-beta-D-Glucosyl-2-hydroxycinnamate + H2O <=> cis-2-Hydroxycinnamate + D-Glucose (R04998, EC 3.2.1.21). Catalysed by beta-glucosidase: gba3 (120527770).
Acetaldehyde <=> Acetate. Acetaldehyde + NADP+ + H2O <=> Acetate + NADPH + H+ (R00711, EC 1.2.1.5). Catalysed by aldehyde dehydrogenase (NAD(P)+): aldh3b4 (120540766).
Very-long-chain acyl-CoA + Malonyl-CoA <=> Very-long-chain 3-oxoacyl-CoA. Very-long-chain acyl-CoA + Malonyl-CoA <=> Very-long-chain 3-oxoacyl-CoA + CO2 + CoA (R10825, EC 2.3.1.199). Catalysed by elongation of very long chain fatty acids protein 6: elovl6 (120533100), elovl6l (120538974); elongation of very long chain fatty acids protein 2: elovl2 (120529831); elongation of very long chain fatty acids protein 5: elovl5 (120516530); elongation of very long chain fatty acids protein 4: elovl8b (120515001), elovl4a (120525488); elongation of very long chain fatty acids protein 7: elovl7a (120532590).
4-Hydroxybenzoate + all-trans-Nonaprenyl diphosphate <=> 3-Nonaprenyl-4-hydroxybenzoate. all-trans-Nonaprenyl diphosphate + 4-Hydroxybenzoate <=> Diphosphate + 3-Nonaprenyl-4-hydroxybenzoate (R07273, EC 2.5.1.39). Catalysed by 4-hydroxybenzoate polyprenyltransferase: coq2.
(9Z,12Z,15Z)-Octadecatrienoic acid <=> Stearidonic acid. (9Z,12Z,15Z)-Octadecatrienoic acid + Reduced acceptor + Oxygen <=> Stearidonic acid + Acceptor + 2 H2O (R07861, EC 1.14.19.-). Catalysed by acyl-CoA 6-desaturase (Delta-6 desaturase): fads2 (120535951).
L-Aspartate <=> Oxaloacetate. L-Aspartate + 2-Oxoglutarate <=> Oxaloacetate + L-Glutamate (R00355, EC 2.6.1.1). Catalysed by aspartate aminotransferase, cytoplasmic: 120539755, got1; aspartate aminotransferase, mitochondrial: got2a.
Pyruvate <=> Phosphoenolpyruvate. ATP + Pyruvate <=> ADP + Phosphoenolpyruvate (R00200, EC 2.7.1.40). Catalysed by pyruvate kinase: 120537905, pkma (120541080).
Pyruvate <=> Acetyl-CoA. Pyruvate + CoA + NAD+ <=> Acetyl-CoA + CO2 + NADH + H+ (R00209, EC 1.2.1.104). Catalysed by pyruvate dehydrogenase E1 component subunit alpha: 120523868; pyruvate dehydrogenase E1 component subunit beta: pdhb (120541332); dihydrolipoyl dehydrogenase: dldh; pyruvate dehydrogenase E2 component (dihydrolipoyllysine-residue acetyltransferase): dlat (120535806).
Oxaloacetate <=> Phosphoenolpyruvate. GTP + Oxaloacetate <=> GDP + Phosphoenolpyruvate + CO2 (R00431, EC 4.1.1.32). Catalysed by phosphoenolpyruvate carboxykinase (GTP): pck1 (120515100), pck2 (120525345).
Oxaloacetate <=> Phosphoenolpyruvate. ITP + Oxaloacetate <=> IDP + Phosphoenolpyruvate + CO2 (R00726, EC 4.1.1.32). Catalysed by phosphoenolpyruvate carboxykinase (GTP): pck1, pck2.
Sinapyl alcohol <=> Syringyl lignin (R03919, EC 1.11.1.7). Catalysed by peroxiredoxin 6: prdx6 (120515262).
3,4-Dihydroxy-L-phenylalanine <=> Dopamine. 3,4-Dihydroxy-L-phenylalanine <=> Dopamine + CO2 (R02080, EC 4.1.1.28). Catalysed by aromatic-L-amino-acid/L-tryptophan decarboxylase: ddc.
Dopamine <=> 3,4-Dihydroxyphenylacetaldehyde. Dopamine + H2O + Oxygen <=> 3,4-Dihydroxyphenylacetaldehyde + Ammonia + Hydrogen peroxide (R04300, EC 1.4.3.21, 1.4.3.4). Catalysed by monoamine oxidase: maoa (120523640), 120537520, si:ch211-127i16.2 (120539523); primary-amine oxidase: aoc2 (120518137).
L-Tyrosine <=> 3-(4-Hydroxyphenyl)pyruvate. L-Tyrosine + H2O + Oxygen <=> 3-(4-Hydroxyphenyl)pyruvate + Ammonia + Hydrogen peroxide (R00729, EC 1.4.3.2). Catalysed by L-amino-acid oxidase: il4i1 (120535817), 120536710.
L-Tyrosine <=> 3,4-Dihydroxy-L-phenylalanine. L-Tyrosine + Oxygen <=> 3,4-Dihydroxy-L-phenylalanine + H2O (R00731, EC 1.14.18.1). Catalysed by tyrosinase: 120519559.
L-Tyrosine <=> 3-(4-Hydroxyphenyl)pyruvate. L-Tyrosine + 2-Oxoglutarate <=> 3-(4-Hydroxyphenyl)pyruvate + L-Glutamate (R00734, EC 2.6.1.1, 2.6.1.5). Catalysed by tyrosine aminotransferase: tat; aspartate aminotransferase, cytoplasmic: 120539755, got1; aspartate aminotransferase, mitochondrial: got2a.
L-Tyrosine <=> Tyramine. L-Tyrosine <=> Tyramine + CO2 (R00736, EC 4.1.1.28). Catalysed by aromatic-L-amino-acid/L-tryptophan decarboxylase: ddc.
Tyramine <=> Dopamine. Tyramine + Oxygen + NADH + H+ <=> Dopamine + NAD+ + H2O (R02383, EC 1.14.18.1). Catalysed by tyrosinase: 120519559.
L-Tyrosine <=> 3,4-Dihydroxy-L-phenylalanine. L-Tyrosine + Tetrahydrobiopterin + Oxygen <=> 3,4-Dihydroxy-L-phenylalanine + 4a-Hydroxytetrahydrobiopterin (R07212, EC 1.14.16.2). Catalysed by tyrosine 3-monooxygenase: th (120523309), th2 (120534263).
Coniferyl alcohol <=> Guaiacyl lignin (R02596, EC 1.11.1.7). Catalysed by peroxiredoxin 6: prdx6.
4-Coumaryl alcohol <=> p-Hydroxyphenyl lignin (R04007, EC 1.11.1.7). Catalysed by peroxiredoxin 6: prdx6.
Dimethylallyl diphosphate <=> tRNA containing 6-isopentenyladenosine. Dimethylallyl diphosphate + tRNA adenine <=> Diphosphate + tRNA containing 6-isopentenyladenosine (R01122, EC 2.5.1.75). Catalysed by tRNA dimethylallyltransferase: trit1 (120517175).
Menaquinone <=> Menaquinol. Menaquinone + H+ + NADH <=> Menaquinol + NAD+ (R02964, EC 1.6.5.2). Catalysed by NAD(P)H dehydrogenase (quinone): nqo1 (120535543).
Menaquinol <=> 2,3-Epoxymenaquinone. 2,3-Epoxymenaquinone + Gla protein + H2O <=> Menaquinol + Gla protein precursor + CO2 + Oxygen (R09991, EC 4.1.1.90). Catalysed by vitamin K-dependent gamma-carboxylase: ggcx (120539376).
Menaquinone <=> 2,3-Epoxymenaquinone. 2,3-Epoxymenaquinone + Dithiothreitol <=> Menaquinone + Oxidized dithiothreitol + H2O (R09992, EC 1.17.4.4). Catalysed by vitamin-K-epoxide reductase (warfarin-sensitive): vkorc1 (120519621), vkorc1l1 (120531418).
Phylloquinol <=> Phylloquinone. Phylloquinone + NADH + H+ <=> Phylloquinol + NAD+ (R03816, EC 1.6.5.2). Catalysed by NAD(P)H dehydrogenase (quinone): nqo1.
Phylloquinone <=> Vitamin K1 epoxide. Phylloquinone + Oxidized dithiothreitol + H2O <=> Vitamin K1 epoxide + Dithiothreitol (R03511, EC 1.17.4.4). Catalysed by vitamin-K-epoxide reductase (warfarin-sensitive): vkorc1, vkorc1l1.
Phylloquinol <=> Vitamin K1 epoxide. Gla protein + Vitamin K1 epoxide + H2O <=> Gla protein precursor + Phylloquinol + CO2 + Oxygen (R05144, EC 4.1.1.90). Catalysed by vitamin K-dependent gamma-carboxylase: ggcx.
L-Histidine <=> Histamine. L-Histidine <=> Histamine + CO2 (R01167, EC 4.1.1.22). Catalysed by histidine decarboxylase: hdc (120541317).
2-Oxoglutarate <=> Succinyl-CoA. 2-Oxoglutarate + CoA + NAD+ <=> Succinyl-CoA + CO2 + NADH + H+ (R08549, EC 1.2.1.105). Catalysed by 2-oxoglutarate dehydrogenase E1 component: ogdhb (120538828); dihydrolipoyl dehydrogenase: dldh; 2-oxoglutarate dehydrogenase E2 component (dihydrolipoamide succinyltransferase): dlst (120519134).
L-Glutamate <=> L-Glutamyl 5-phosphate. ATP + L-Glutamate <=> ADP + L-Glutamyl 5-phosphate (R00239, EC 2.7.2.11). Catalysed by delta-1-pyrroline-5-carboxylate synthetase: aldh18a1 (120543207).
L-Glutamate <=> N-Acetyl-L-glutamate. Acetyl-CoA + L-Glutamate <=> CoA + N-Acetyl-L-glutamate (R00259, EC 2.3.1.1). Catalysed by N-acetylglutamate synthase: nags (120517930).
Uroporphyrinogen I <=> Coproporphyrinogen I. Uroporphyrinogen I <=> Coproporphyrinogen I + 4 CO2 (R04972, EC 4.1.1.37). Catalysed by uroporphyrinogen decarboxylase: urod.
Coproporphyrinogen III <=> Coproporphyrin III. Coproporphyrinogen III + 3 Oxygen <=> Coproporphyrin III + 3 Hydrogen peroxide (R04178, EC 1.3.3.15). Catalysed by protoporphyrinogen/coproporphyrinogen III oxidase: ppox.
Heme <=> Biliverdin. Heme + 3 [Reduced NADPH---hemoprotein reductase] + 3 Oxygen <=> Biliverdin + CO + Fe2+ + 3 [Oxidized NADPH---hemoprotein reductase] + 3 H2O (R00311, EC 1.14.14.18). Catalysed by heme oxygenase 1: hmox1a (120537475); heme oxygenase 2: hmox2b (120542012).
Heme O <=> Heme A. Heme O + H2O + 2 Acceptor <=> Heme A + 2 Reduced acceptor (R07412, EC 1.17.99.9). Catalysed by heme a synthase: cox15 (120542516).
3-Phospho-D-glycerate <=> 3-Phospho-D-glyceroyl phosphate. ATP + 3-Phospho-D-glycerate <=> ADP + 3-Phospho-D-glyceroyl phosphate (R01512, EC 2.7.2.3). Catalysed by phosphoglycerate kinase: pgk1 (120537454).
3-Phospho-D-glycerate <=> 3-Phosphonooxypyruvate. 3-Phospho-D-glycerate + NAD+ <=> 3-Phosphonooxypyruvate + NADH + H+ (R01513, EC 1.1.1.95). Catalysed by D-3-phosphoglycerate dehydrogenase / 2-oxoglutarate reductase: phgdh (120531821).
L-Serine <=> Pyruvate. L-Serine <=> Pyruvate + Ammonia (R00220, EC 4.3.1.17, 4.3.1.19). Catalysed by threonine dehydratase: 120538602; L-serine/L-threonine ammonia-lyase: 120541038, sdsl (120541039).
L-Serine <=> O-Phospho-L-serine. O-Phospho-L-serine + H2O <=> L-Serine + Orthophosphate (R00582, EC 3.1.3.3). Catalysed by phosphoserine phosphatase: psph (120531511).
O-Phospho-L-serine <=> 3-Phosphonooxypyruvate. O-Phospho-L-serine + 2-Oxoglutarate <=> 3-Phosphonooxypyruvate + L-Glutamate (R04173, EC 2.6.1.52). Catalysed by phosphoserine aminotransferase: psat1 (120527307).
L-Serine <=> L-Cysteine. L-Serine + Hydrogen sulfide <=> L-Cysteine + H2O (R00891, EC 4.2.1.22). Catalysed by cystathionine beta-synthase: cbsa (120523077).
L-Serine <=> L-Cystathionine. L-Serine + L-Homocysteine <=> L-Cystathionine + H2O (R01290, EC 4.2.1.22). Catalysed by cystathionine beta-synthase: cbsa.
L-Cystathionine <=> L-Cysteine. L-Cystathionine + H2O <=> L-Cysteine + Ammonia + 2-Oxobutanoate (R01001, EC 4.4.1.1). Catalysed by cystathionine gamma-lyase: cth (120538354).
L-Cystathionine <=> L-Homocysteine. L-Cystathionine + H2O <=> L-Homocysteine + Ammonia + Pyruvate (R01286, EC 4.4.1.13). Catalysed by kynurenine---oxoglutarate transaminase / cysteine-S-conjugate beta-lyase / glutamine---phenylpyruvate transaminase: 120535042.
L-Homocysteine <=> L-Methionine. 5-Methyltetrahydrofolate + L-Homocysteine <=> Tetrahydrofolate + L-Methionine (R00946, EC 2.1.1.13). Catalysed by 5-methyltetrahydrofolate--homocysteine methyltransferase: mtr (120516249).
2-Oxo-5-methylthiopentanoic acid <=> Homomethionine. 2-Oxo-5-methylthiopentanoic acid + L-Amino acid <=> Homomethionine + 2-Oxo acid (R08622, EC 2.6.1.-). Catalysed by branched-chain amino acid aminotransferase: bcat1, bcat2.
L-Homocysteine <=> L-Methionine. Betaine + L-Homocysteine <=> N,N-Dimethylglycine + L-Methionine (R02821, EC 2.1.1.5). Catalysed by betaine-homocysteine S-methyltransferase: bhmt (120532416).
L-Homocysteine <=> L-Methionine. S-Methyl-L-methionine + L-Homocysteine <=> 2 L-Methionine (R11063, EC 2.1.1.10). Catalysed by homocysteine S-methyltransferase: zgc:172121 (120523399).
D-Glycerate <=> 2-Phospho-D-glycerate. D-Glycerate + ATP <=> 2-Phospho-D-glycerate + ADP (R08572, EC 2.7.1.165). Catalysed by glycerate 2-kinase: glyctk (120540438).
2-Phospho-D-glycerate <=> Phosphoenolpyruvate. 2-Phospho-D-glycerate <=> Phosphoenolpyruvate + H2O (R00658, EC 4.2.1.11). Catalysed by enolase 1/2/3: eno1a (120530855); enolase 4: eno4 (120515873).
2-Phospho-D-glycerate <=> 3-Phospho-D-glycerate (R01518, EC 5.4.2.11). Catalysed by 2,3-bisphosphoglycerate-dependent phosphoglycerate mutase: pgam2 (120538844), pgam1b (120542127); bisphosphoglycerate/phosphoglycerate mutase: bpgm (120539400).
Ammonia <=> L-Glutamine. L-Glutamine + H2O <=> L-Glutamate + Ammonia (R00256, EC 3.5.1.2, 6.3.5.5). Catalysed by glutaminase: gls2b (120525176), glsb (120531964), glsl (120541298); carbamoyl-phosphate synthase / aspartate carbamoyltransferase / dihydroorotase: cad.
L-Proline <=> (S)-1-Pyrroline-5-carboxylate. L-Proline + NAD+ <=> (S)-1-Pyrroline-5-carboxylate + NADH + H+ (R01248, EC 1.5.1.2). Catalysed by pyrroline-5-carboxylate reductase: pycr1a (120517439), pycr3 (120529705).
L-Proline <=> (S)-1-Pyrroline-5-carboxylate. L-Proline + NADP+ <=> (S)-1-Pyrroline-5-carboxylate + NADPH + H+ (R01251, EC 1.5.1.2). Catalysed by pyrroline-5-carboxylate reductase: pycr1a, pycr3.
L-Proline <=> (S)-1-Pyrroline-5-carboxylate. L-Proline + Quinone <=> (S)-1-Pyrroline-5-carboxylate + Hydroquinone (R01253, EC 1.5.5.2). Catalysed by proline dehydrogenase: prodhb (120540085).
ATP + Glycerol <=> ADP + sn-Glycerol 3-phosphate (R00847, EC 2.7.1.30). Catalysed by glycerol kinase: gk (120523676).
ATP + Glycerone <=> ADP + Glycerone phosphate (R01011, EC 2.7.1.29). Catalysed by triose/dihydroxyacetone kinase / FAD-AMP lyase (cyclizing): tkfc (120530704).
ADP <=> ATP. ATP + H2O <=> ADP + Orthophosphate (R00086, EC 3.6.1.15, 3.6.1.5, 3.6.1.-). Catalysed by adenosinetriphosphatase: 120542164; apyrase: entpd3 (120516044), 120519578, 120542106, entpd1 (120543195); nucleoside-triphosphatase: ntpcr (120516744).
ATP + 1-Acylglycerol <=> ADP + 1-Acyl-sn-glycerol 3-phosphate (R02757, EC 2.7.1.94). Catalysed by acylglycerol kinase: agk (120539695).
Links 1-Acylglycerol and Glycerol. 1-Acylglycerol + H2O <=> Glycerol + Fatty acid (R01351, EC 3.1.1.23). Catalysed by acylglycerol lipase: mgll (120540347); abhydrolase domain-containing protein 16A: abhd16a (120538990).
Links Glycerol and D-Glyceraldehyde. Glycerol + NAD+ <=> D-Glyceraldehyde + NADH + H+ (R01036, EC 1.1.1.21). Catalysed by aldehyde reductase: 120539462.
Links D-Glyceraldehyde and D-Glycerate. D-Glyceraldehyde + NAD+ + H2O <=> D-Glycerate + NADH + H+ (R01752, EC 1.2.1.3). Catalysed by aldehyde dehydrogenase (NAD+): 120531570, 120531571, 120540983, aldh16a1; aldehyde dehydrogenase family 9 member A1: aldh9a1a.1; aldehyde dehydrogenase family 7 member A1: aldh7a1.
Links Glycerol and Triacylglycerol. Glycerol + Fatty acid <=> Triacylglycerol (R01350, EC 3.1.1.34). Catalysed by lipoprotein lipase: lpla (120537800), lpl2a (120537801).
Links Triacylglycerol and 1,2-Diacyl-sn-glycerol. Triacylglycerol + H2O <=> 1,2-Diacyl-sn-glycerol + Fatty acid (R02250, EC 3.1.1.3). Catalysed by bile salt-stimulated lipase: cel.2 (120536020); patatin-like phospholipase domain-containing protein 3: pnpla3 (120534329); pancreatic lipase-related protein 1: 120515842, 120515851; patatin-like phospholipase domain-containing protein 2: pnpla2 (120535878); hepatic triacylglycerol lipase: lipca (120539903); endothelial lipase: lipg (120527221).
1,2-Diacyl-sn-glycerol <=> Phosphatidate. Phosphatidate + H2O <=> 1,2-Diacyl-sn-glycerol + Orthophosphate (R02239, EC 3.1.3.4). Catalysed by phospholipid phosphatase: plpp3 (120515221), plpp1a (120527198), 120538262, ppap2d (120541143); phosphatidate phosphatase LPIN: lpin1a (120526059), lpin2 (120530375), 120538397; diacylglycerol diphosphate phosphatase / phosphatidate phosphatase: plpp4 (120522881), plpp5 (120539299).
